Arginine and proline metabolism in Herminiimonas arsenicoxydans
Subsystem of KBase model GCF_000026125.1, a genome-scale metabolic model of Herminiimonas arsenicoxydans. It holds 17 reactions and 13 genes.
The model file names no subsystems; reactions are grouped by the subsystem or pathway that their identifiers have in BiGG, VMH, KEGG or MetaCyc, so a group may be only a fragment of its pathway.

1. Proline dehydrogenase (rxn09188_c0), EC 1.5.99.8
   FAD + L-Proline <-> FADH2 + 1-Pyrroline-5-carboxylate  (cytosol)
   Genes: HEAR_RS09950

2. L-Proline:NADP+ 5-oxidoreductase (rxn00931_c0), EC 1.5.1.2
   NADP + L-Proline <-> NADPH + 2 H+ + 1-Pyrroline-5-carboxylate  (cytosol)
   Genes: HEAR_RS01355

3. L-Proline:NAD+ 5-oxidoreductase (rxn00929_c0), EC 1.5.1.2
   NAD + L-Proline <-> NADH + 2 H+ + 1-Pyrroline-5-carboxylate  (cytosol)
   Genes: HEAR_RS01355

4. N2-Acetyl-L-ornithine:2-oxoglutarate aminotransferase (rxn01637_c0), EC 2.6.1.11
   2-Oxoglutarate + N-Acetylornithine <-> L-Glutamate + 2-Acetamido-5-oxopentanoate  (cytosol)
   Genes: HEAR_RS03450

5. ATP:L-glutamate 5-phosphotransferase (rxn00179_c0), EC 2.7.2.11
   ATP + L-Glutamate <-> ADP + L-Glutamyl 5-phosphate  (cytosol)
   Genes: HEAR_RS12960

6. L-glutamate-5-semialdehyde:NADP+ 5-oxidoreductase (phosphorylating) (rxn02373_c0), EC 1.2.1.41
   NADPH + H+ + L-Glutamyl 5-phosphate -> NADP + Phosphate + L-Glutamate5-semialdehyde  (cytosol)
   Genes: HEAR_RS12405

7. L-glutamate 5-semialdehyde dehydratase (spontaneous) (rxn02374_c0)
   L-Glutamate5-semialdehyde -> H2O + H+ + 1-Pyrroline-5-carboxylate  (cytosol)

8. L-Ornithine:2-oxo-acid aminotransferase (rxn00467_c0), EC 2.6.1.13
   2-Oxoglutarate + Ornithine <-> L-Glutamate + L-Glutamate5-semialdehyde  (cytosol)
   Genes: HEAR_RS00555

9. Acetyl-CoA:L-glutamate N-acetyltransferase (rxn00192_c0), EC 2.3.1.1
   Acetyl-CoA + L-Glutamate -> CoA + H+ + N-Acetyl-L-glutamate  (cytosol)
   Genes: HEAR_RS13025 and HEAR_RS04980

10. N2-Acetyl-L-ornithine:L-glutamate N-acetyltransferase (rxn01636_c0), EC 2.3.1.35
   L-Glutamate + N-Acetylornithine <-> Ornithine + N-Acetyl-L-glutamate  (cytosol)
   Genes: HEAR_RS13025

11. L-ornithine carboxy-lyase (putrescine-forming) (rxn00470_c0), EC 4.1.1.17
   Ornithine + H+ -> CO2 + Putrescine  (cytosol)
   Genes: HEAR_RS04865

12. Carbamoyl-phosphate:L-ornithine carbamoyltransferase (rxn01019_c0), EC 2.1.3.3
   Ornithine + Carbamoylphosphate -> Phosphate + H+ + Citrulline  (cytosol)
   Genes: HEAR_RS04005

13. ATP:N-acetyl-L-glutamate 5-phosphotransferase (rxn01917_c0), EC 2.7.2.8
   ATP + N-Acetyl-L-glutamate <-> ADP + n-acetylglutamyl-phosphate  (cytosol)
   Genes: HEAR_RS13935

14. N-acetyl-L-glutamate-5-semialdehyde:NADP+ 5-oxidoreductase (phosphrylating) (rxn02465_c0), EC 1.2.1.38
   NADPH + H+ + n-acetylglutamyl-phosphate -> NADP + Phosphate + 2-Acetamido-5-oxopentanoate  (cytosol)
   Genes: HEAR_RS01125 and HEAR_RS03005

15. L-Glutamate 5-semialdehyde:NAD+ oxidoreductase (rxn00183_c0), EC 1.2.1.88, 1.5.1.12
   H2O + NAD + L-Glutamate5-semialdehyde -> NADH + L-Glutamate + 2 H+  (cytosol)
   Genes: HEAR_RS09950

16. L-arginine carboxy-lyase (agmatine-forming) (rxn00405_c0), EC 4.1.1.19
   L-Arginine + H+ -> CO2 + Agmatine  (cytosol)
   Genes: HEAR_RS04865

17. trans-4-Hydroxy-L-proline:(acceptor) oxidoreductase (rxn02359_c0), EC 1.5.-.-
   FAD + trans-4-Hydroxy-L-proline <-> FADH2 + 3-Hydroxy-L-1-pyrroline-5-carboxylate  (cytosol)
   Genes: HEAR_RS09950